2-Oxocarboxylic acid metabolism - Aerococcus mictus
KEGG pathway amit01210
Organism: Aerococcus mictus (Prokaryotes > Bacteria > Bacilli > Aerococcus)
Projected from a reference pathway through KEGG orthologs, so not all of it need apply to this organism.
Only part of this genome's gene assignments is listed here.
Class: Pathway map

## Reactions
3-Methyl-2-oxobutanoic acid <=> L-Valine. L-Valine + 2-Oxoglutarate <=> 3-Methyl-2-oxobutanoic acid + L-Glutamate (R01214, EC 2.6.1.42). Catalysed by branched-chain amino acid aminotransferase: DBT49_0009370.
(S)-3-Methyl-2-oxopentanoic acid <=> L-Isoleucine. L-Isoleucine + 2-Oxoglutarate <=> (S)-3-Methyl-2-oxopentanoic acid + L-Glutamate (R02199, EC 2.6.1.42). Catalysed by branched-chain amino acid aminotransferase: DBT49_0009370.
L-Aspartate => 4-Phospho-L-aspartate. ATP + L-Aspartate <=> ADP + 4-Phospho-L-aspartate (R00480, EC 2.7.2.4). Catalysed by aspartate kinase: DBT49_0004600.
4-Phospho-L-aspartate => L-Aspartate 4-semialdehyde. L-Aspartate 4-semialdehyde + Orthophosphate + NADP+ <=> 4-Phospho-L-aspartate + NADPH + H+ (R02291, EC 1.2.1.11). Catalysed by aspartate-semialdehyde dehydrogenase: DBT49_0002680.
2-Oxoglutarate => Succinyl-CoA. 2-Oxoglutarate + CoA + NAD+ <=> Succinyl-CoA + CO2 + NADH + H+ (R08549, EC 1.2.1.105). Catalysed by dihydrolipoyl dehydrogenase: lpdA (DBT49_0002560), DBT49_0002925, lpdA (DBT49_0009695).
2-Oxoadipate => Glutaryl-CoA. 2-Oxoadipate + CoA + NAD+ <=> Glutaryl-CoA + CO2 + NADH + H+ (R01933, EC 1.2.1.-). Catalysed by dihydrolipoyl dehydrogenase: lpdA, DBT49_0002925.
Pyruvate => Acetyl-CoA. Pyruvate + CoA + NAD+ <=> Acetyl-CoA + CO2 + NADH + H+ (R00209, EC 1.2.1.104). Catalysed by pyruvate dehydrogenase E1 component subunit alpha: pdhA (DBT49_0002545); pyruvate dehydrogenase E1 component subunit beta: DBT49_0002550; dihydrolipoyl dehydrogenase: lpdA, DBT49_0002925; pyruvate dehydrogenase E2 component (dihydrolipoyllysine-residue acetyltransferase): DBT49_0002555, DBT49_0002940.
3-Methyl-2-oxobutanoic acid => 2-Methylpropanoyl-CoA. 3-Methyl-2-oxobutanoic acid + CoA + NAD+ <=> 2-Methylpropanoyl-CoA + CO2 + NADH + H+ (R01210, EC 1.2.1.25). Catalysed by 2-oxoisovalerate dehydrogenase E1 component subunit alpha: DBT49_0009700; 2-oxoisovalerate dehydrogenase E1 component subunit beta: DBT49_0009705; dihydrolipoyl dehydrogenase: lpdA, DBT49_0002925; 2-oxoisovalerate dehydrogenase E2 component (dihydrolipoyl transacylase): DBT49_0009710.
2-Oxobutanoate <=> (S)-2-Aminobutanoate. (S)-2-Aminobutanoate + 2-Oxoglutarate <=> 2-Oxobutanoate + L-Glutamate (R10991, EC 2.6.1.42). Catalysed by branched-chain amino acid aminotransferase: DBT49_0009370.
(S)-3-Methyl-2-oxopentanoic acid => (S)-2-Methylbutanoyl-CoA. (S)-3-Methyl-2-oxopentanoic acid + CoA + NAD+ <=> (S)-2-Methylbutanoyl-CoA + CO2 + NADH + H+ (R03171, EC 1.2.1.25). Catalysed by 2-oxoisovalerate dehydrogenase E1 component subunit alpha: DBT49_0009700; 2-oxoisovalerate dehydrogenase E1 component subunit beta: DBT49_0009705; dihydrolipoyl dehydrogenase: lpdA, DBT49_0002925; 2-oxoisovalerate dehydrogenase E2 component (dihydrolipoyl transacylase): DBT49_0009710.
4-Methyl-2-oxopentanoate <=> L-Leucine. L-Leucine + 2-Oxoglutarate <=> 4-Methyl-2-oxopentanoate + L-Glutamate (R01090, EC 2.6.1.42). Catalysed by branched-chain amino acid aminotransferase: DBT49_0009370.
4-Methyl-2-oxopentanoate => 3-Methylbutanoyl-CoA. 4-Methyl-2-oxopentanoate + CoA + NAD+ <=> 3-Methylbutanoyl-CoA + CO2 + NADH + H+ (R01651, EC 1.2.1.25). Catalysed by 2-oxoisovalerate dehydrogenase E1 component subunit alpha: DBT49_0009700; 2-oxoisovalerate dehydrogenase E1 component subunit beta: DBT49_0009705; dihydrolipoyl dehydrogenase: lpdA, DBT49_0002925; 2-oxoisovalerate dehydrogenase E2 component (dihydrolipoyl transacylase): DBT49_0009710.
Links 2-Oxo-5-methylthiopentanoic acid and Homomethionine. 2-Oxo-5-methylthiopentanoic acid + L-Amino acid <=> Homomethionine + 2-Oxo acid (R08622, EC 2.6.1.-). Catalysed by branched-chain amino acid aminotransferase: DBT49_0009370.
Links 2-Oxo-6-methylthiohexanoic acid and Dihomomethionine. 2-Oxo-6-methylthiohexanoic acid + L-Amino acid <=> Dihomomethionine + 2-Oxo acid (R08626, EC 2.6.1.-). Catalysed by branched-chain amino acid aminotransferase: DBT49_0009370.

## Modules complete in this genome
Pyruvate oxidation, pyruvate => acetyl-CoA (M00307)
